A KEGG organism pathway
Organism: Legionella fallonii (Prokaryotes > Bacteria > other Gammaproteobacteria > Legionella)
The steps and any description are KEGG's general ones. This genome's genes are matched to them by orthology.

## Reactions
- 4-Hydroxy-2-oxopentanoate => Pyruvate + Acetaldehyde. Acetaldehyde + Pyruvate <=> 4-Hydroxy-2-oxopentanoate (R00750, EC 4.1.3.39). Catalysed by 4-hydroxy 2-oxovalerate aldolase: LFA_0384.
- 2-Carboxy-2,5-dihydro-5-oxofuran-2-acetate => 2-Oxo-2,3-dihydrofuran-5-acetate. 2-Carboxy-2,5-dihydro-5-oxofuran-2-acetate <=> 2-Oxo-2,3-dihydrofuran-5-acetate + CO2 (R03470, EC 4.1.1.44). Catalysed by 4-carboxymuconolactone decarboxylase: LFA_3230.
- Phenol => 4-Hydroxybenzoate. 4-Hydroxybenzoate <=> Phenol + CO2 (R01238, EC 4.1.1.61). Catalysed by flavin prenyltransferase: ubiX (LFA_3614).
- 1-Hydroxymethylnaphthalene => 1-Naphthaldehyde. 1-Hydroxymethylnaphthalene + NAD+ <=> 1-Naphthaldehyde + NADH + H+ (R06917, EC 1.1.1.1). Catalysed by S-(hydroxymethyl)glutathione dehydrogenase / alcohol dehydrogenase: adhI (LFA_0064); alcohol dehydrogenase, propanol-preferring: adhA (LFA_2367), adhA (LFA_2609).
- (2-Naphthyl)methanol => 2-Naphthaldehyde. (2-Naphthyl)methanol + NAD+ <=> 2-Naphthaldehyde + NADH + H+ (R06927, EC 1.1.1.1). Catalysed by S-(hydroxymethyl)glutathione dehydrogenase / alcohol dehydrogenase: adhI; alcohol dehydrogenase, propanol-preferring: adhA.

The pathway described above: Degradation of aromatic compounds - Legionella fallonii
KEGG pathway lfa01220
Class: Pathway map

Microorganisms are known to be capable of degrading diverse chemical substances including man-made chemicals in the environment that are mostly aromatic compounds. This diagram illustrates combination patterns of reaction modules for biodegradation of aromatic compounds, consisting of three main types of ring dihydroxylation modules, followed by meta- or ortho-cleavage modules, together with an optional preprocessing module for converting methyl group to carboxyl group on the aromatic ring.
